One subsystem of NT5005 (franciscozorrilla/melanie_screen_GEMs), a genome-scale metabolic model of an organism or community that the file does not name: 7 reactions and 5 genes.
The model file names no subsystems; reactions are grouped by the subsystem or pathway that their identifiers have in BiGG, VMH, KEGG or MetaCyc, so a group may be only a fragment of its pathway.

1. Carbamate kinase, EC 2.7.2.2
   ATP + CO2 + Ammonium <-> ADP + Carbamoyl phosphate + 2 H+  (cytosol)
   Genes: NZ_CP022413_2_795

2. NADH:flavorubredoxin oxidoreductase, EC 1.7.1.14
   H+ + Nicotinamide adenine dinucleotide - reduced + 2 Nitric oxide -> H2O + Nitrous oxide + Nicotinamide adenine dinucleotide  (cytosol)
   Genes: NZ_CP022413_2_797

3. Nitrous oxide reductase (nadh), EC 1.7.99.6
   H+ + Nitrous oxide + Nicotinamide adenine dinucleotide - reduced -> H2O + Nicotinamide adenine dinucleotide + Nitrogen  (cytosol)

4. Nitric oxide reductase (rubredoxin)
   2 H+ + 2 Nitric oxide + 2 Rubredoxin reduced -> H2O + Nitrous oxide + 2 Rubredoxin oxidized  (cytosol)
   Genes: (NZ_CP022413_2_34 and NZ_CP022413_2_797) or (NZ_CP022413_2_439 and NZ_CP022413_2_797)

5. Nitrite Reductase (Ubiquinole-8, periplasm)
   3 Ubiquinol-8 [cytosol] + 2 H+ [periplasm] + Nitrite [periplasm] -> 3 Ubiquinone-8 [cytosol] + 2 H2O [periplasm] + Ammonium [periplasm]

6. Nitrite reductase (NADH)
   4 H+ + 3 Nicotinamide adenine dinucleotide - reduced + Nitrite -> H2O + 3 Nicotinamide adenine dinucleotide + Ammonium hydroxide  (cytosol)
   Genes: NZ_CP022413_2_600

7. Nitrite reductase (NADPH), EC 1.7.1.4
   4 H+ + 3 Nicotinamide adenine dinucleotide phosphate - reduced + Nitrite -> H2O + 3 Nicotinamide adenine dinucleotide phosphate + Ammonium hydroxide  (cytosol)
   Genes: NZ_CP022413_2_600

Genes: NZ_CP022413_2_795, NZ_CP022413_2_797, NZ_CP022413_2_34, NZ_CP022413_2_439, NZ_CP022413_2_600

Subsystem: Nitrogen metabolism